Histidine metabolism in Varibaculum cambriense
Subsystem of 184870.0 (lanl/friendlyNets), a genome-scale metabolic model of Varibaculum cambriense. It holds 11 reactions and 12 genes.
The model file names no subsystems; reactions are grouped by the subsystem or pathway that their identifiers have in BiGG, VMH, KEGG or MetaCyc, so a group may be only a fragment of its pathway.

reaction | equation | compartment | EC | gene rule | PMID
5-Amino-2-oxopentanoate:2-oxoglutarate aminotransferase | L-histidinol-phosphate + 2-Oxoglutarate ⇌ imidazole acetol-phosphate + L-Glutamate | cytosol | 2.6.1.9 | WP_101929539.1 and WP_101929207.1 | -
1-(5-phospho-D-ribosyl)-ATP:diphosphate phospho-alpha-D-ribosyl-transferase | ATP + PRPP → Phosphoribosyl-ATP + PPi + H+ | cytosol | 2.4.2.17 | WP_101929937.1 | -
Phosphoribosyl-ATP pyrophosphohydrolase | H2O + Phosphoribosyl-ATP → PPi + 2 H+ + Phosphoribosyl-AMP | cytosol | 3.6.1.31 | WP_101929936.1 | -
1-(5-phospho-D-ribosyl)-AMP 1,6-hydrolase | Phosphoribosyl-AMP + H2O ⇌ phosphoribosylformiminoaicar-phosphate | cytosol | 3.5.4.19 | WP_101929705.1 | -
N-(5'-Phospho-D-ribosylformimino)-5-amino-1- (5''-phospho-D-ribosyl)-4-imidazolecarboxamide ketol-isomerase | H+ + phosphoribosylformiminoaicar-phosphate ⇌ phosphoribulosylformimino-AICAR-phosphate | cytosol | 5.3.1.16 | WP_101929203.1 | -
Imidazole-glycerol-3-phosphate synthase | L-Glutamine + phosphoribulosylformimino-AICAR-phosphate → D-erythro-imidazol-glycerol-phosphate + L-Glutamate + 2 H+ + AICAR | cytosol | 2.4.2.-, 4.1.3.-, 4.3.2.10 | WP_101929706.1 or WP_101929204.1 | -
D-erythro-1-(Imidazol-4-yl)glycerol 3-phosphate hydro-lyase | D-erythro-imidazol-glycerol-phosphate → H2O + imidazole acetol-phosphate | cytosol | 4.2.1.19 | WP_101929206.1 | -
L-Histidinol-phosphate phosphohydrolase | H2O + L-histidinol-phosphate → L-Histidinol + Phosphate | cytosol | 3.1.3.15 | WP_101930549.1 | -
L-Histidinol:NAD+ oxidoreductase | NAD + L-Histidinol ⇌ L-Histidinal + NADH + H+ | cytosol | 1.1.1.23 | WP_101929209.1 | -
L-Histidinal:NAD+ oxidoreductase | H2O + NAD + L-Histidinal → L-Histidine + NADH + 2 H+ | cytosol | 1.1.1.23 | WP_101929209.1 | -
Imidazole acetaldehyde:NAD+ oxidoreductase | Imidazole acetaldehyde + H2O + NAD → 4-Imidazoleacetate + NADH + 2 H+ | cytosol | 1.2.1.3 | WP_101930387.1 | -

Genes: WP_101929539.1, WP_101929207.1, WP_101929937.1, WP_101930549.1, WP_101929209.1, WP_101929705.1, WP_101929203.1, WP_101929706.1, WP_101929204.1, WP_101930387.1, WP_101929936.1, WP_101929206.1